# Cardiolipin Biosynthesis CL(i-12:0/a-13:0/15:0/22:0) (SMP0350450, PW356239)

Organism: Homo sapiens
Category: Metabolite Pathway / Metabolic

## Summary
Cardiolipin (CL) is an important component of the inner mitochondrial membrane where it constitutes about 20% of the total lipid composition. It is essential for the optimal function of numerous enzymes that are involved in mitochondrial energy metabolism (Wikipedia). Cardiolipin biosynthesis occurs mainly in the mitochondria, but there also exists an alternative synthesis route for CDP-diacylglycerol that takes place in the endoplasmic reticulum. This second route may supplement this pathway. All membrane-localized enzymes are coloured dark green in the image. First, dihydroxyacetone phosphate (or glycerone phosphate) from glycolysis is used by the cytosolic enzyme glycerol-3-phosphate dehydrogenase [NAD(+)] to synthesize sn-glycerol 3-phosphate. Second, the mitochondrial outer membrane enzyme glycerol-3-phosphate acyltransferase esterifies an acyl-group to the sn-1 position of sn-glycerol 3-phosphate to form 1-acyl-sn-glycerol 3-phosphate (lysophosphatidic acid or LPA). Third, the enzyme 1-acyl-sn-glycerol-3-phosphate acyltransferase converts LPA into phosphatidic acid (PA or 1,2-diacyl-sn-glycerol 3-phosphate) by esterifying an acyl-group to the sn-2 position of the glycerol backbone. PA is then transferred to the inner mitochondrial membrane to continue cardiolipin synthesis. Fourth, magnesium-dependent phosphatidate cytidylyltransferase catalyzes the conversion of PA into CDP-diacylglycerol. Fifth, CDP-diacylglycerol--glycerol-3-phosphate 3-phosphatidyltransferase synthesizes phosphatidylglycerophosphate (PGP). Sixth, phosphatidylglycerophosphatase and protein-tyrosine phosphatase dephosphorylates PGP to form phosphatidylglycerol (PG). Last, cardiolipin synthase catalyzes the synthesis of cardiolipin by transferring a phosphatidyl group from a second CDP-diacylglycerol to PG. It requires a divalent metal cation cofactor.

## Proteins
Glycerol-3-phosphate dehydrogenase [NAD(+)], cytoplasmic (GPD1, P21695); 1-Acyl-sn-glycerol-3-phosphate acyltransferase epsilon (AGPAT5, Q9NUQ2); Phosphatidate cytidylyltransferase 2 (CDS2, O95674); CDP-diacylglycerol--glycerol-3-phosphate 3-phosphatidyltransferase, mitochondrial (PGS1, Q32NB8); Phosphatidylglycerophosphatase and protein-tyrosine phosphatase 1 (PTPMT1, Q8WUK0); Cardiolipin synthase (CRLS1, Q9UJA2); Glycerol-3-phosphate acyltransferase

## Genes in the diagram
GPAM

## Metabolites
Anteisotridecanoyl-CoA; CDP-DG(15:0/22:0); CDP-DG(i-12:0/a-13:0); Coenzyme A; Cytidine monophosphate; Cytidine triphosphate; Dihydroxyacetone phosphate; Glycerol 3-phosphate; Hydrogen Ion; Isododecanoyl-CoA; LysoPA(i-12:0/0:0); NAD; NADH; PA(i-12:0/a-13:0); PG(16:0/16:0); PGP(i-12:0/a-13:0); Phosphate; Pyrophosphate; Water

## Reactions among these elements
1. Dihydroxyacetone phosphate + NADH => Glycerol 3-phosphate + NAD; enzyme: Glycerol-3-phosphate dehydrogenase [NAD(+)], cytoplasmic (GPD1)
2. Isododecanoyl-CoA + Glycerol 3-phosphate => Coenzyme A + LysoPA(i-12:0/0:0); enzyme: Glycerol-3-phosphate acyltransferase (GPAM)
3. LysoPA(i-12:0/0:0) + Anteisotridecanoyl-CoA => PA(i-12:0/a-13:0) + Coenzyme A; enzyme: 1-Acyl-sn-glycerol-3-phosphate acyltransferase epsilon (AGPAT5)
4. Cytidine triphosphate + PA(i-12:0/a-13:0) => Pyrophosphate + CDP-DG(i-12:0/a-13:0); enzyme: Phosphatidate cytidylyltransferase 2 (CDS2)
5. CDP-DG(i-12:0/a-13:0) + Glycerol 3-phosphate => PGP(i-12:0/a-13:0) + Cytidine monophosphate; enzyme: CDP-diacylglycerol--glycerol-3-phosphate 3-phosphatidyltransferase, mitochondrial (PGS1)

## References
PMID 16678169, PMID 21173190, PMID 22409430, PMID 18238778, PMID 24549054, PMID 7772607, PMID 14702039, PMID 17974005